One subsystem of 38289.55 (emmamglass/Bacterial_Pathogens_GENRE_Database), a genome-scale metabolic model of Corynebacterium jeikeium: 7 reactions and 10 genes.
The model file names no subsystems; reactions are grouped by the subsystem or pathway that their identifiers have in BiGG, VMH, KEGG or MetaCyc, so a group may be only a fragment of its pathway.
Gene identifiers with a prefix, such as coa:DR71_1038, appear to be sequence matches in KEGG and can belong to other species.

- 6-O-phosphonato-alpha-D-glucopyranose → Inositol 3-phosphate in the cytosol. 1D-myo-inositol-3-phosphate lyase (isomerizing) (EC 5.5.1.4), encoded by coa:DR71_1038.
- H2O + Inositol 3-phosphate → Phosphate + L-Inositol in the cytosol. Myo-Inositol-1(Or 4)-Monophosphatase (EC 3.1.3.25), encoded by coa:DR71_2101 or agg:C1N71_13580 or coa:DR71_231.
- Glucose-1-phosphate + TTP ⇌ PPi + dTDPglucose in the cytosol. Dttp:Alpha-D-Glucose-1-Phosphate Thymidylyltransferase (EC 2.7.7.24), encoded by coa:DR71_1379 or xyl:ET495_09035.
- dTDPglucose → dTDP-4-oxo-6-deoxy-D-glucose + H2O in the cytosol. Dtdp-Glucose 4,6-Dehydratase (EC 4.2.1.46), encoded by coa:DR71_1376.
- dTDP-4-oxo-6-deoxy-D-glucose ⇌ dTDP-4-oxo-L-rhamnose in the cytosol. dTDP-4-dehydro-6-deoxy-D-glucose 3,5-epimerase (EC 5.1.3.13), encoded by cxe:FOB82_07005.
- dTDP-4-oxo-L-rhamnose + NADPH + H+ ⇌ dTDP-rhamnose + NADP in the cytosol. Dtdp-4-Dehydrorhamnose Reductase (EC 1.1.1.133), encoded by coa:DR71_1585.
- ATP + D-Glucose ⇌ ADP + H+ + D-glucose-6-phosphate in the cytosol. Hexokinase (EC 2.7.1.1, 2.7.1.2), encoded by coa:DR71_314.

Genes: coa:DR71_1038, coa:DR71_1376, coa:DR71_2101, agg:C1N71_13580, coa:DR71_231, coa:DR71_1585, coa:DR71_1379, xyl:ET495_09035, coa:DR71_314, cxe:FOB82_07005

Subsystem: Streptomycin biosynthesis